One subsystem of Rhodosporidium toruloides-GEM_v1.3.0 (SysBioChalmers/MESBcourse), a genome-scale metabolic model of Rhodotorula toruloides NP11: 34 reactions and 21 genes.
The model file names no subsystems; reactions are grouped by the subsystem or pathway that their identifiers have in BiGG, VMH, KEGG or MetaCyc, so a group may be only a fragment of its pathway.

- H2O + trehalose → 2 D-glucose in the vacuole. alpha,alpha-trehalase (EC 3.2.1.28), encoded by RHTO_00226. Included by getModelFromHomology
- H2O + maltose → 2 D-glucose in the cytoplasm. alpha-glucosidase (EC 3.2.1.10, 3.2.1.20), encoded by RHTO_00229. Included by getModelFromHomology
- ATP + D-glucose → ADP + D-glucose 6-phosphate + H+ in the cytoplasm. hexokinase (D-glucose:ATP) (EC 2.7.1.1, 2.7.1.2), encoded by RHTO_06072. Included by getModelFromHomology
- D-glucose 6-phosphate + UDP-D-glucose → alpha,alpha-trehalose 6-phosphate + H+ + UDP in the cytoplasm. alpha,alpha-trehalose-phosphate synthase (UDP-forming) (EC 2.4.1.15, 3.1.3.12), encoded by RHTO_01529. Identified by MENECO to produce biomass components
- alpha,alpha-trehalose 6-phosphate + H2O → phosphate + trehalose in the cytoplasm. trehalose-phosphatase (EC 2.4.1.15, 3.1.3.12), encoded by RHTO_01529. Identified by MENECO to produce biomass components
- H2O + trehalose → 2 D-glucose in the cytoplasm. alpha,alpha-trehalase (EC 3.2.1.28), encoded by RHTO_00226. Included by getModelFromHomology
- ATP + D-glucose → ADP + D-glucose 6-phosphate + H+ in the cytoplasm. hexokinase (D-glucose:ATP) (EC 2.7.1.1, 2.7.1.2), encoded by RHTO_06870. Included by getModelFromHomology
- D-glucose 6-phosphate + UDP-D-glucose → alpha,alpha-trehalose 6-phosphate + H+ + UDP in the cytoplasm. alpha,alpha-trehalose-phosphate synthase (UDP-forming) (EC 2.4.1.15, 3.1.3.12), encoded by RHTO_06117. Identified by MENECO to produce biomass components
- D-glucose 6-phosphate → D-fructose 6-phosphate in the cytoplasm. glucose-6-phosphate isomerase (EC 5.3.1.9), encoded by RHTO_04058. Included by getModelFromHomology
- D-fructose 6-phosphate → D-glucose 6-phosphate in the cytoplasm. glucose-6-phosphate isomerase (reversible) (EC 5.3.1.9), encoded by RHTO_04058. Included by getModelFromHomology
- D-glucose 6-phosphate → D-glucose 1-phosphate in the cytoplasm. phosphoglucomutase (EC 5.4.2.2), encoded by RHTO_07820. Included by getModelFromHomology
- D-glucose 1-phosphate → D-glucose 6-phosphate in the cytoplasm. phosphoglucomutase (reversible) (EC 5.4.2.2), encoded by RHTO_07820. Included by getModelFromHomology
- D-glucose 1-phosphate + H+ + UTP → diphosphate + UDP-D-glucose in the cytoplasm. UTP-glucose-1-phosphate uridylyltransferase (EC 2.7.7.9), encoded by RHTO_06551. Included by getModelFromHomology
- UDP-D-glucose [cytoplasm] → (1->3)-beta-D-glucan [cell envelope] + H+ [cytoplasm] + UDP [cytoplasm]. 1,3-beta-glucan synthase (EC 2.4.1.34), encoded by RHTO_05280. Included by getModelFromHomology
- H2O + UDP-D-glucose → glycogen + H+ + UDP in the cytoplasm. glycogen (starch) synthase (EC 2.4.1.11, 2.4.1.186), encoded by RHTO_04065 and RHTO_05749. Identified by MENECO to produce biomass components
- glycogen + H2O → D-glucose in the cytoplasm. glucan 1,4-alpha-glucosidase (EC 2.4.1.25, 3.2.1.33), encoded by RHTO_05039. Included by getModelFromHomology
- D-glucose + alpha-D-Glucose → H2O + Isomaltose in the cytoplasm. Isomaltose 6-alpha-D-glucanohydrolase (reversible) (EC 3.2.1.10), encoded by RHTO_00229. Included by getModelFromHomology
- H2O + Isomaltose → D-glucose + alpha-D-Glucose in the cytoplasm. Isomaltose 6-alpha-D-glucanohydrolase (EC 3.2.1.10), encoded by RHTO_00229. Included by getModelFromHomology
- glycogen + phosphate → D-glucose 1-phosphate in the cytoplasm. glycogen phosphorylase (EC 2.4.1.1), encoded by RHTO_01053. Included by getModelFromHomology
- diphosphate + UDP-D-glucose → D-glucose 1-phosphate + H+ + UTP in the cytoplasm. UTP-glucose-1-phosphate uridylyltransferase (reversible) (EC 2.7.7.9), encoded by RHTO_06551. Included by getModelFromHomology
- (1->3)-beta-D-glucan + H2O → D-glucose in the extracellular. exo-1,3-beta-glucan glucohydrase (EC 3.2.1.58, 3.2.1.6), encoded by RHTO_01931. Identified from homology, manual curation
- (1->3)-beta-D-glucan + H2O → D-glucose in the extracellular. exo-1,3-beta-glucan glucohydrase (EC 3.2.1.58, 3.2.1.6), encoded by RHTO_02076. Identified from homology, manual curation
- ATP + D-fructose → ADP + D-fructose 6-phosphate + H+ in the cytoplasm. hexokinase (D-fructose:ATP) (EC 2.7.1.1), encoded by RHTO_06072. Included by getModelFromHomology
- ATP + D-fructose → ADP + D-fructose 6-phosphate + H+ in the cytoplasm. hexokinase (D-fructose:ATP) (EC 2.7.1.1), encoded by RHTO_06870. Included by getModelFromHomology
- ATP + D-mannose → ADP + D-mannose 6-phosphate + H+ in the cytoplasm. hexokinase (D-mannose:ATP) (EC 2.7.1.1), encoded by RHTO_06072. Included by getModelFromHomology
- ATP + D-mannose → ADP + D-mannose 6-phosphate + H+ in the cytoplasm. hexokinase (D-mannose:ATP) (EC 2.7.1.1), encoded by RHTO_06870. Included by getModelFromHomology
- H2O + sucrose → D-fructose + D-glucose in the extracellular. sucrose hydrolyzing enxyme (EC 3.2.1.26), encoded by RHTO_05421. Included by getModelFromHomology
- cellobiose + H2O → 2 D-glucose in the cytoplasm. cellobiose glucohydrolase (EC 3.2.1.21), encoded by RHTO_05581. Included by getModelFromHomology
- cellobiose + H2O → 2 D-glucose in the cytoplasm. cellobiose glucohydrolase (EC 3.2.1.21), encoded by RHTO_05582. Included by getModelFromHomology
- cellobiose + H2O → 2 D-glucose in the cytoplasm. cellobiose glucohydrolase (EC 3.2.1.21), encoded by RHTO_06637. Included by getModelFromHomology
- alpha-D-ribose 1-phosphate(2-) → ribose-5-phosphate in the cytoplasm. phosphopentomutase (EC 5.4.2.2, 5.4.2.7), encoded by RHTO_01766. Included by getModelFromHomology
- ribose-5-phosphate → alpha-D-ribose 1-phosphate(2-) in the cytoplasm. phosphopentomutase (reversible) (EC 5.4.2.2, 5.4.2.7), encoded by RHTO_01766. Included by getModelFromHomology
- alpha-D-ribose 1-phosphate(2-) → ribose-5-phosphate in the cytoplasm. phosphopentomutase (EC 5.4.2.2, 5.4.2.7), encoded by RHTO_07820. Included by getModelFromHomology
- ribose-5-phosphate → alpha-D-ribose 1-phosphate(2-) in the cytoplasm. phosphopentomutase (reversible) (EC 5.4.2.2, 5.4.2.7), encoded by RHTO_07820. Included by getModelFromHomology

Subsystem: Starch and sucrose metabolism